# Metabolic pathways - Maritalea myrionectae (part 5 of 8)
KEGG pathway mmyr01100
Organism: Maritalea myrionectae (Prokaryotes > Bacteria > Alphaproteobacteria > Maritalea)
Derived from the reference map by orthology, which does not show that the pathway is active here.

Methylcitrate cycle (module M00982, partly present):
3) 2-Methyl-trans-aconitate <=> (Z)-But-2-ene-1,2,3-tricarboxylate. Reaction R11264. No gene is listed for this step.
4) (Z)-But-2-ene-1,2,3-tricarboxylate <=> (2S,3R)-3-Hydroxybutane-1,2,3-tricarboxylate. (2S,3R)-3-Hydroxybutane-1,2,3-tricarboxylate <=> (Z)-But-2-ene-1,2,3-tricarboxylate + H2O (R04425, EC 4.2.1.99). Catalysed by aconitate hydratase A / 2-methylisocitrate dehydratase: MXMO3_00342.
5) (2S,3R)-3-Hydroxybutane-1,2,3-tricarboxylate <=> Succinate. (2S,3R)-3-Hydroxybutane-1,2,3-tricarboxylate <=> Pyruvate + Succinate (R00409, EC 4.1.3.30). Catalysed by isocitrate/methylisocitrate lyase: MXMO3_00229.
6) Succinate <=> Fumarate. Reaction R02164 (MXMO3_00446, MXMO3_00449, MXMO3_00444, MXMO3_00445), as in step 8 of module M00009.
7) Fumarate <=> (S)-Malate. Reaction R01082 (MXMO3_03338, MXMO3_00499), as in step 9 of module M00009.
8) (S)-Malate <=> Oxaloacetate. Reaction R00342 (MXMO3_00453), as in step 10 of module M00009.

Assimilatory sulfate reduction, sulfate => H2S (module M00176, partly present):
1) Sulfate <=> Adenylyl sulfate. ATP + Sulfate <=> Diphosphate + Adenylyl sulfate (R00529, EC 2.7.7.4). Catalysed by bifunctional enzyme CysN/CysC: MXMO3_02219; sulfate adenylyltransferase subunit 2: MXMO3_02220.
2) Adenylyl sulfate <=> 3'-Phosphoadenylyl sulfate. ATP + Adenylyl sulfate <=> ADP + 3'-Phosphoadenylyl sulfate (R00509, EC 2.7.1.25). Catalysed by bifunctional enzyme CysN/CysC: MXMO3_02219.
3) 3'-Phosphoadenylyl sulfate <=> Sulfite. Thioredoxin + 3'-Phosphoadenylyl sulfate <=> Thioredoxin disulfide + Sulfite + Adenosine 3',5'-bisphosphate (R02021, EC 1.8.4.8). Catalysed by phosphoadenosine phosphosulfate reductase: MXMO3_01509.
4) Sulfite <=> Hydrogen sulfide. Hydrogen sulfide + 3 NADP+ + 3 H2O <=> Sulfite + 3 NADPH + 3 H+ (R00858, EC 1.8.1.2). Catalysed by sulfite reductase (NADPH) hemoprotein beta-component: MXMO3_01508.

Galactonate degradation, De Ley-Doudoroff pathway, galactonate => glycerate-3P (module M00552, partly present):
1) D-Galactonate <=> 2-Dehydro-3-deoxy-D-galactonate. Reaction R03033. No gene is listed for this step.
2) 2-Dehydro-3-deoxy-D-galactonate <=> 2-Dehydro-3-deoxy-6-phospho-D-galactonate. ATP + 2-Dehydro-3-deoxy-D-galactonate <=> ADP + 2-Dehydro-3-deoxy-6-phospho-D-galactonate (R03387, EC 2.7.1.58). Catalysed by 2-dehydro-3-deoxygalactonokinase: MXMO3_01161.
3) 2-Dehydro-3-deoxy-6-phospho-D-galactonate <=> D-Glyceraldehyde 3-phosphate. 2-Dehydro-3-deoxy-6-phospho-D-galactonate <=> Pyruvate + D-Glyceraldehyde 3-phosphate (R01064, EC 4.1.2.21). Catalysed by 2-dehydro-3-deoxyphosphogalactonate aldolase: MXMO3_01162.
4) D-Glyceraldehyde 3-phosphate <=> 3-Phospho-D-glyceroyl phosphate. Reaction R01061 (MXMO3_00801), as in step 5 of module M00003.
5) 3-Phospho-D-glyceroyl phosphate <=> 3-Phospho-D-glycerate. Reaction R01512 (MXMO3_00800), as in step 4 of module M00003.

Galacturonate degradation, bacteria, galacturonate => pyruvate + glyceraldehyde-3P (module M00631, partly present):
1) D-Galacturonate <=> D-Tagaturonate (R01983, EC 5.3.1.12). Catalysed by glucuronate isomerase: MXMO3_03722.
2) D-Tagaturonate <=> D-Altronate. Reaction R02555. No gene is listed for this step.
3) D-Altronate <=> 2-Dehydro-3-deoxy-D-gluconate. D-Altronate <=> 2-Dehydro-3-deoxy-D-gluconate + H2O (R01540, EC 4.2.1.7). Catalysed by altronate dehydratase small subunit: MXMO3_02369, MXMO3_02374; altronate dehydratase large subunit: MXMO3_02368.
4) 2-Dehydro-3-deoxy-D-gluconate <=> 2-Dehydro-3-deoxy-6-phospho-D-gluconate. Reaction R01541 (MXMO3_02545), as in step 4 of module M00061.
5) 2-Dehydro-3-deoxy-6-phospho-D-gluconate <=> Pyruvate + D-Glyceraldehyde 3-phosphate. Reaction R05605 (MXMO3_00692), as in step 5 of module M00061.

GABA (gamma-Aminobutyrate) shunt (module M00027, partly present):
1) L-Glutamate <=> 4-Aminobutanoate. Reaction R00261. No gene is listed for this step.
2) 4-Aminobutanoate <=> Succinate semialdehyde. 4-Aminobutanoate + 2-Oxoglutarate <=> Succinate semialdehyde + L-Glutamate (R01648, EC 2.6.1.19). Catalysed by 4-aminobutyrate aminotransferase: MXMO3_03675.
3) Succinate semialdehyde <=> Succinate. Succinate semialdehyde + NAD+ + H2O <=> Succinate + NADH + H+ (R00713, EC 1.2.1.16). Catalysed by succinate-semialdehyde dehydrogenase / glutarate-semialdehyde dehydrogenase: MXMO3_00976, MXMO3_02903. Alternatively: Succinate semialdehyde + NADP+ + H2O <=> Succinate + NADPH + H+ (R00714, EC 1.2.1.16, 1.2.1.79). Catalysed by succinate-semialdehyde dehydrogenase / glutarate-semialdehyde dehydrogenase: MXMO3_00976, MXMO3_02903.

GABA biosynthesis, prokaryotes, putrescine => GABA (module M00136, partly present):
1) Putrescine <=> gamma-L-Glutamylputrescine. Reaction R07414. No gene is listed for this step.
2) gamma-L-Glutamylputrescine <=> gamma-Glutamyl-gamma-aminobutyraldehyde. gamma-L-Glutamylputrescine + H2O + Oxygen <=> gamma-Glutamyl-gamma-aminobutyraldehyde + Ammonia + Hydrogen peroxide (R07415, EC 1.4.3.-). Catalysed by gamma-glutamylputrescine oxidase: MXMO3_02212, MXMO3_02900.
3) gamma-Glutamyl-gamma-aminobutyraldehyde <=> 4-(L-gamma-Glutamylamino)butanoate. gamma-Glutamyl-gamma-aminobutyraldehyde + NAD+ + H2O <=> 4-(L-gamma-Glutamylamino)butanoate + NADH + H+ (R07417, EC 1.2.1.99). Catalysed by 4-(gamma-glutamylamino)butanal dehydrogenase: MXMO3_01016. Alternatively: gamma-Glutamyl-gamma-aminobutyraldehyde + NADP+ + H2O <=> 4-(L-gamma-Glutamylamino)butanoate + NADPH + H+ (R07418, EC 1.2.1.99). Catalysed by 4-(gamma-glutamylamino)butanal dehydrogenase: MXMO3_01016.
4) 4-(L-gamma-Glutamylamino)butanoate <=> 4-Aminobutanoate. Reaction R07419. No gene is listed for this step.

Pantothenate biosynthesis, valine/L-aspartate => pantothenate (module M00119, partly present):
1) L-Valine <=> 3-Methyl-2-oxobutanoic acid. Reaction R01214 (MXMO3_01278), as in step 5 of module M00019.
2) 3-Methyl-2-oxobutanoic acid <=> 2-Dehydropantoate. 5,10-Methylenetetrahydrofolate + 3-Methyl-2-oxobutanoic acid + H2O <=> Tetrahydrofolate + 2-Dehydropantoate (R01226, EC 2.1.2.11). Catalysed by 3-methyl-2-oxobutanoate hydroxymethyltransferase: MXMO3_02591.
3) 2-Dehydropantoate <=> (R)-Pantoate. Reaction R02472. No gene is listed for this step.
4) New starting compound: L-Aspartate <=> beta-Alanine. Reaction R00489. No gene is listed for this step.
5) (R)-Pantoate + beta-Alanine <=> Pantothenate. ATP + (R)-Pantoate + beta-Alanine <=> AMP + Diphosphate + Pantothenate (R02473, EC 6.3.2.1). Catalysed by pantoate--beta-alanine ligase: MXMO3_02592.

Isoleucine biosynthesis, pyruvate => 2-oxobutanoate (module M00535, partly present):
1) Pyruvate <=> (R)-2-Methylmalate. Reaction R07399. No gene is listed for this step.
2) (R)-2-Methylmalate <=> 2-Methylmaleate. (R)-2-Methylmalate <=> 2-Methylmaleate + H2O (R03896, EC 4.2.1.35). Catalysed by 3-isopropylmalate/(R)-2-methylmalate dehydratase large subunit: MXMO3_00428; 3-isopropylmalate/(R)-2-methylmalate dehydratase small subunit: MXMO3_00434.
3) 2-Methylmaleate <=> D-erythro-3-Methylmalate. 2-Methylmaleate + H2O <=> D-erythro-3-Methylmalate (R03898, EC 4.2.1.35). Catalysed by 3-isopropylmalate/(R)-2-methylmalate dehydratase large subunit: MXMO3_00428; 3-isopropylmalate/(R)-2-methylmalate dehydratase small subunit: MXMO3_00434.
4) D-erythro-3-Methylmalate <=> 2-Oxobutanoate. 2-Oxobutanoate + CO2 + NADH + H+ <=> D-erythro-3-Methylmalate + NAD+ (R00994, EC 1.1.1.85). Catalysed by 3-isopropylmalate dehydrogenase: MXMO3_00438.

Hydroxyproline degradation, trans-4-hydroxy-L-proline => 2-oxoglutarate (module M00948, partly present):
1) Hydroxyproline <=> cis-4-Hydroxy-D-proline (R03296, EC 5.1.1.8). Catalysed by 4-hydroxyproline epimerase: MXMO3_02559.
2) cis-4-Hydroxy-D-proline <=> 1-Pyrroline-4-hydroxy-2-carboxylate. Reaction R11428. No gene is listed for this step.
3) 1-Pyrroline-4-hydroxy-2-carboxylate <=> 2,5-Dioxopentanoate. 1-Pyrroline-4-hydroxy-2-carboxylate + H2O <=> 2,5-Dioxopentanoate + Ammonia (R02280, EC 3.5.4.22). Catalysed by 1-pyrroline-4-hydroxy-2-carboxylate deaminase: MXMO3_02562.
4) 2,5-Dioxopentanoate <=> 2-Oxoglutarate. 2,5-Dioxopentanoate + NADP+ + H2O <=> 2-Oxoglutarate + NADPH + H+ (R00264, EC 1.2.1.26, 1.2.1.3). Catalysed by aldehyde dehydrogenase (NAD+): MXMO3_02210, MXMO3_03121; 2,5-dioxopentanoate dehydrogenase: MXMO3_02365.

Ectoine degradation, ectoine => aspartate (module M00919, partly present):
1) Ectoine <=> N(alpha)-Acetyl-L-2,4-diaminobutyrate. Ectoine + H2O <=> N(alpha)-Acetyl-L-2,4-diaminobutyrate (R09800, EC 3.5.4.44). Catalysed by ectoine hydrolase: MXMO3_03371.
2) N(alpha)-Acetyl-L-2,4-diaminobutyrate <=> L-2,4-Diaminobutanoate. Reaction R09801. No gene is listed for this step.
3) L-2,4-Diaminobutanoate <=> L-Aspartate 4-semialdehyde. Reaction R06977 (MXMO3_01134, MXMO3_03364), as in step 3 of module M00033.
4) L-Aspartate 4-semialdehyde <=> L-Aspartate. L-Aspartate 4-semialdehyde + NAD+ + H2O <=> L-Aspartate + NADH + H+ (R09805, EC 1.2.1.-). Catalysed by aspartate-semialdehyde dehydrogenase: MXMO3_03366.

Thiamine salvage pathway, HMP/HET => TMP (module M00899, partly present):
1) 5-(2-Hydroxyethyl)-4-methylthiazole <=> 4-Methyl-5-(2-phosphooxyethyl)thiazole. Reaction R04448. No gene is listed for this step.
2) New starting compound: 4-Amino-5-hydroxymethyl-2-methylpyrimidine <=> 4-Amino-2-methyl-5-(phosphooxymethyl)pyrimidine. ATP + 4-Amino-5-hydroxymethyl-2-methylpyrimidine <=> ADP + 4-Amino-2-methyl-5-(phosphooxymethyl)pyrimidine (R03471, EC 2.7.1.49). Catalysed by hydroxymethylpyrimidine/phosphomethylpyrimidine kinase: MXMO3_01070.
3) 4-Amino-2-methyl-5-(phosphooxymethyl)pyrimidine <=> 4-Amino-5-hydroxymethyl-2-methylpyrimidine diphosphate. Reaction R04509 (MXMO3_01070), as in step 7 of module M00895.
4) 4-Amino-5-hydroxymethyl-2-methylpyrimidine diphosphate + 4-Methyl-5-(2-phosphooxyethyl)thiazole <=> Thiamin monophosphate. 4-Amino-5-hydroxymethyl-2-methylpyrimidine diphosphate + 4-Methyl-5-(2-phosphooxyethyl)thiazole <=> Diphosphate + Thiamin monophosphate (R03223, EC 2.5.1.3). Catalysed by thiamine-phosphate pyrophosphorylase: MXMO3_00788, MXMO3_01068.

C10-C20 isoprenoid biosynthesis, bacteria (module M00364, partly present):
1) Dimethylallyl diphosphate + Isopentenyl diphosphate <=> Geranyl diphosphate. Dimethylallyl diphosphate + Isopentenyl diphosphate <=> Diphosphate + Geranyl diphosphate (R01658, EC 2.5.1.1). Catalysed by farnesyl diphosphate synthase: MXMO3_00496.
2) Geranyl diphosphate + Isopentenyl diphosphate <=> trans,trans-Farnesyl diphosphate. Geranyl diphosphate + Isopentenyl diphosphate <=> Diphosphate + trans,trans-Farnesyl diphosphate (R02003, EC 2.5.1.10). Catalysed by farnesyl diphosphate synthase: MXMO3_00496.
3) trans,trans-Farnesyl diphosphate + Isopentenyl diphosphate <=> Geranylgeranyl diphosphate. Reaction R02061. No gene is listed for this step.

Methionine degradation (module M00035, partly present):
1) L-Methionine <=> S-Adenosyl-L-methionine. Orthophosphate + Diphosphate + S-Adenosyl-L-methionine <=> ATP + L-Methionine + H2O (R00177, EC 2.5.1.6). Catalysed by S-adenosylmethionine synthetase: MXMO3_00209.
2) S-Adenosyl-L-methionine <=> S-Adenosyl-L-homocysteine. Reaction R04858. No gene is listed for this step.
3) S-Adenosyl-L-homocysteine <=> L-Homocysteine. S-Adenosyl-L-homocysteine + H2O <=> Adenosine + L-Homocysteine (R00192, EC 3.13.2.1). Catalysed by adenosylhomocysteinase: MXMO3_00005.
4) L-Serine + L-Homocysteine <=> L-Cystathionine. Reaction R01290. No gene is listed for this step.

Polyamine biosynthesis, arginine => agmatine => putrescine => spermidine (module M00133, partly present):
1) L-Arginine <=> Agmatine. L-Arginine <=> Agmatine + CO2 (R00566, EC 4.1.1.19). Catalysed by arginine decarboxylase: MXMO3_03314.
2) Agmatine <=> Putrescine. Agmatine + H2O <=> Putrescine + Urea (R01157, EC 3.5.3.11). Catalysed by agmatinase: MXMO3_03319.
3) New starting compound: S-Adenosyl-L-methionine <=> S-Adenosylmethioninamine. Reaction R00178. No gene is listed for this step.
4) S-Adenosylmethioninamine + Putrescine <=> Spermidine. Reaction R01920. No gene is listed for this step.

UDP-Glc biosynthesis, Glc => UDP-Glc (module M00549, partly present):
1) alpha-D-Glucose <=> alpha-D-Glucose 6-phosphate. Reaction R01786 or R02189. No gene is listed for this step.
2) alpha-D-Glucose 6-phosphate <=> D-Glucose 1-phosphate. D-Glucose 1-phosphate <=> alpha-D-Glucose 6-phosphate (R00959, EC 5.4.2.2). Catalysed by phosphomannomutase / phosphoglucomutase: MXMO3_00662.
3) D-Glucose 1-phosphate <=> UDP-glucose. UTP + D-Glucose 1-phosphate <=> Diphosphate + UDP-glucose (R00289, EC 2.7.7.9). Catalysed by UTP--glucose-1-phosphate uridylyltransferase: MXMO3_00712.

Galactose degradation, Leloir pathway, galactose => alpha-D-glucose-1P (module M00632, partly present):
1) D-Galactose <=> alpha-D-Galactose (R10619, EC 5.1.3.3). Catalysed by aldose 1-epimerase: MXMO3_02357.
2) alpha-D-Galactose <=> alpha-D-Galactose 1-phosphate. Reaction R01092. No gene is listed for this step.
3) alpha-D-Galactose 1-phosphate + UDP-glucose <=> UDP-alpha-D-galactose + D-Glucose 1-phosphate. Reaction R00955. No gene is listed for this step.
4) UDP-alpha-D-galactose <=> UDP-glucose. UDP-glucose <=> UDP-alpha-D-galactose (R00291, EC 5.1.3.2). Catalysed by UDP-glucose 4-epimerase: MXMO3_00713, MXMO3_03737.

Further reactions:
- 3-Hydroxypropionyl-CoA <=> Propenoyl-CoA. 3-Hydroxypropionyl-CoA <=> Propenoyl-CoA + H2O (R03045, EC 4.2.1.17). Catalysed by 3-hydroxyacyl-CoA dehydrogenase / enoyl-CoA hydratase / 3-hydroxybutyryl-CoA epimerase: MXMO3_00738.
- 2-Hydroxymuconate <=> gamma-Oxalocrotonate (R03966, EC 5.3.2.6). Catalysed by 4-oxalocrotonate tautomerase: MXMO3_00799.
- 2-Hydroxy-5-methyl-cis,cis-muconate <=> 2-Oxo-5-methyl-cis-muconate (R05389, EC 5.3.2.6). Catalysed by 4-oxalocrotonate tautomerase: MXMO3_00799.
- Pyruvate <=> Oxaloacetate. ATP + Pyruvate + HCO3- <=> ADP + Orthophosphate + Oxaloacetate (R00344, EC 6.4.1.1). Catalysed by pyruvate carboxylase: MXMO3_00489.
- (2S)-Ethylmalonyl-CoA <=> (2R)-Ethylmalonyl-CoA (R09979, EC 5.1.99.1). Catalysed by methylmalonyl-CoA/ethylmalonyl-CoA epimerase: MXMO3_01231.
- 2-Oxoglutarate <=> L-Glutamate. L-Glutamate + NADP+ + H2O <=> 2-Oxoglutarate + Ammonia + NADPH + H+ (R00248, EC 1.4.1.13, 1.4.1.4). Catalysed by glutamate dehydrogenase (NADP+): MXMO3_00728; glutamate synthase (NADPH) large chain: MXMO3_00717; glutamate synthase (NADPH) small chain: MXMO3_00716.
- 5'-Methylthioadenosine <=> 5-Methylthio-D-ribose. 5'-Methylthioadenosine + H2O <=> Adenine + 5-Methylthio-D-ribose (R01401, EC 3.2.2.9). Catalysed by adenosylhomocysteine nucleosidase: MXMO3_02160.
- 5-Methylthio-D-ribose <=> S-Methyl-5-thio-D-ribose 1-phosphate. ATP + 5-Methylthio-D-ribose <=> ADP + S-Methyl-5-thio-D-ribose 1-phosphate (R04143, EC 2.7.1.100). Catalysed by 5-methylthioribose kinase: MXMO3_03240.
- 5'-Methylthioadenosine <=> S-Methyl-5-thio-D-ribose 1-phosphate. 5'-Methylthioadenosine + Orthophosphate <=> Adenine + S-Methyl-5-thio-D-ribose 1-phosphate (R01402, EC 2.4.2.28). Catalysed by purine-nucleoside/S-methyl-5'-thioadenosine phosphorylase / adenosine deaminase: MXMO3_01269.
- S-Methyl-5-thio-D-ribose 1-phosphate <=> S-Methyl-5-thio-D-ribulose 1-phosphate (R04420, EC 5.3.1.23). Catalysed by methylthioribose-1-phosphate isomerase: MXMO3_03241.
- Geranylgeranyl diphosphate <=> Prephytoene diphosphate. 2 Geranylgeranyl diphosphate <=> Diphosphate + Prephytoene diphosphate (R02065, EC 2.5.1.32). Catalysed by 15-cis-phytoene synthase: MXMO3_02180.
- Prephytoene diphosphate <=> 15-cis-Phytoene. Prephytoene diphosphate <=> Diphosphate + 15-cis-Phytoene (R04218, EC 2.5.1.32). Catalysed by 15-cis-phytoene synthase: MXMO3_02180.
- Phosphoenolpyruvate <=> Pyruvate. ATP + Pyruvate <=> ADP + Phosphoenolpyruvate (R00200, EC 2.7.1.40). Catalysed by pyruvate kinase: MXMO3_00750.
- (5S,6S)-6-Amino-5-hydroxycyclohexa-1,3-diene-1-carboxylate <=> (1R,6S)-6-Amino-5-oxocyclohex-2-ene-1-carboxylate (R09707, EC 5.3.3.17). Catalysed by trans-2,3-dihydro-3-hydroxyanthranilate isomerase: MXMO3_01481.
- 5-Oxopentanoate <=> Glutarate. 5-Oxopentanoate + NAD+ + H2O <=> Glutarate + NADH + H+ (R02401, EC 1.2.1.20). Catalysed by succinate-semialdehyde dehydrogenase / glutarate-semialdehyde dehydrogenase: MXMO3_00976, MXMO3_02903.
- Glutarate <=> Glutaryl-CoA. Glutarate + Succinyl-CoA <=> Glutaryl-CoA + Succinate (R13035, EC 2.8.3.-). Catalysed by glutaryl-CoA transferase: MXMO3_02994.
- Glutaryl-CoA <=> Crotonoyl-CoA. Glutaryl-CoA + Electron-transferring flavoprotein <=> Crotonoyl-CoA + Reduced electron-transferring flavoprotein + CO2 (R02488, EC 1.3.8.6). Catalysed by glutaryl-CoA dehydrogenase: MXMO3_02993.
- L-Pipecolate <=> (S)-2,3,4,5-Tetrahydropyridine-2-carboxylate. (S)-2,3,4,5-Tetrahydropyridine-2-carboxylate <=> L-Pipecolate (R08414). Catalysed by L-pipecolate oxidase: MXMO3_01168.
- L-2-Aminoadipate 6-semialdehyde <=> L-2-Aminoadipate (R13037). Catalysed by L-aminoadipate-semialdehyde dehydrogenase: MXMO3_00145.
- Hydroxypyruvate <=> D-Glycerate. D-Glycerate + NAD+ <=> Hydroxypyruvate + NADH + H+ (R01388, EC 1.1.1.26, 1.1.1.81). Catalysed by glyoxylate reductase: MXMO3_00198; glyoxylate/hydroxypyruvate reductase: MXMO3_03102.
- D-Glycerate <=> 2-Phospho-D-glycerate. D-Glycerate + ATP <=> 2-Phospho-D-glycerate + ADP (R08572, EC 2.7.1.165). Catalysed by glycerate 2-kinase: MXMO3_03568, MXMO3_03720.
- 2-Phosphoglycolate <=> Glycolate. 2-Phosphoglycolate + H2O <=> Glycolate + Orthophosphate (R01334, EC 3.1.3.18). Catalysed by phosphoglycolate phosphatase: MXMO3_01890, MXMO3_03682.
- Hydroxypyruvate <=> D-Glycerate. D-Glycerate + NADP+ <=> Hydroxypyruvate + NADPH + H+ (R01392, EC 1.1.1.79, 1.1.1.81). Catalysed by glyoxylate/hydroxypyruvate reductase: MXMO3_03102.
- D-Glycerate <=> 3-Phospho-D-glycerate. ATP + D-Glycerate <=> ADP + 3-Phospho-D-glycerate (R01514, EC 2.7.1.31). Catalysed by D-glycerate 3-kinase: MXMO3_00644.
- Demethylmenaquinol <=> Menaquinol. Demethylmenaquinol + S-Adenosyl-L-methionine <=> Menaquinol + S-Adenosyl-L-homocysteine (R09736, EC 2.1.1.163). Catalysed by demethylmenaquinone methyltransferase / 2-methoxy-6-polyprenyl-1,4-benzoquinol methylase: MXMO3_00183.
- 2-Polyprenyl-6-methoxyphenol <=> 2-Methoxy-6-all-trans-polyprenyl-1,4-benzoquinol. 2-Polyprenyl-6-methoxyphenol + Oxygen <=> 2-Methoxy-6-all-trans-polyprenyl-1,4-benzoquinol + H2O (R12658, EC 1.14.13.-). Catalysed by 2-octaprenyl-6-methoxyphenol hydroxylase: MXMO3_00314, MXMO3_02149.
- UDP-glucose <=> UDP-glucuronate. UDP-glucose + H2O + 2 NAD+ <=> UDP-glucuronate + 2 NADH + 2 H+ (R00286, EC 1.1.1.22). Catalysed by UDPglucose 6-dehydrogenase: MXMO3_01621, MXMO3_03736.
- D-Xylulose <=> D-Xylulose 5-phosphate. ATP + D-Xylulose <=> ADP + D-Xylulose 5-phosphate (R01639, EC 2.7.1.17). Catalysed by xylulokinase: MXMO3_03304.
- trans-3-Hydroxycinnamate <=> trans-2,3-Dihydroxycinnamate. trans-3-Hydroxycinnamate + Oxygen + NADH + H+ <=> trans-2,3-Dihydroxycinnamate + H2O + NAD+ (R06787, EC 1.14.13.127). Catalysed by 3-(3-hydroxy-phenyl)propionate hydroxylase: MXMO3_00320.
- Coproporphyrin III <=> Fe-coproporphyrin III. Fe-coproporphyrin III + 2 H+ <=> Coproporphyrin III + Fe2+ (R11329, EC 4.99.1.9). Catalysed by protoporphyrin/coproporphyrin ferrochelatase: MXMO3_00704.
- Oxaloacetate <=> L-Aspartate. L-Aspartate + 2-Oxoglutarate <=> Oxaloacetate + L-Glutamate (R00355, EC 2.6.1.1). Catalysed by aspartate aminotransferase: MXMO3_00144, MXMO3_01310; aspartate aminotransferase: MXMO3_02850.
- Glycine <=> 5-Aminolevulinate. Succinyl-CoA + Glycine <=> 5-Aminolevulinate + CoA + CO2 (R00830, EC 2.3.1.37). Catalysed by 5-aminolevulinate synthase: MXMO3_02908.
- Sirohydrochlorin <=> Siroheme. Siroheme + 2 H+ <=> Fe2+ + Sirohydrochlorin (R02864, EC 4.99.1.4). Catalysed by uroporphyrin-III C-methyltransferase / precorrin-2 dehydrogenase / sirohydrochlorin ferrochelatase: MXMO3_01506, MXMO3_02347.
- N-Acetyl-L-citrulline <=> L-Citrulline. N-Acetyl-L-citrulline + H2O <=> Acetate + L-Citrulline (R09107, EC 3.5.1.16). Catalysed by acetylornithine deacetylase: MXMO3_00958, MXMO3_03372.
- Anthraniloyl-CoA <=> 2-Methylquinolin-4-ol. Anthraniloyl-CoA + 2 Malonyl-CoA <=> 2-Methylquinolin-4-ol + 3 CO2 + 3 CoA (R12049, EC 2.3.1.-). Catalysed by acyl carrier protein: MXMO3_02453.
- Indoleglycerol phosphate <=> Indole. Indoleglycerol phosphate <=> Indole + D-Glyceraldehyde 3-phosphate (R02340, EC 4.2.1.20). Catalysed by tryptophan synthase alpha chain: MXMO3_03417; tryptophan synthase beta chain: MXMO3_03416.
- Acetate <=> Acetyl-CoA. ATP + Acetate + CoA <=> AMP + Diphosphate + Acetyl-CoA (R00235, EC 6.2.1.1). Catalysed by acetyl-CoA synthetase: MXMO3_01207, MXMO3_01495.
- 5,10-Methylenetetrahydrofolate <=> 5-Methyltetrahydrofolate. 5-Methyltetrahydrofolate + NAD+ <=> 5,10-Methylenetetrahydrofolate + NADH + H+ (R07168, EC 1.5.1.54). Catalysed by methylenetetrahydrofolate reductase (NADH): MXMO3_00042, MXMO3_01414.
- Thiamine <=> Thiamin diphosphate. ATP + Thiamine <=> AMP + Thiamin diphosphate (R00619, EC 2.7.6.2). Catalysed by thiamine pyrophosphokinase: MXMO3_00848.
- L-Tryptophan <=> Tryptamine. L-Tryptophan <=> Tryptamine + CO2 (R00685, EC 4.1.1.105, 4.1.1.28). Catalysed by aromatic-L-amino-acid/L-tryptophan decarboxylase: MXMO3_00495.
- UDP-N-acetyl-alpha-D-glucosamine <=> UDP-2-acetamido-2,6-dideoxy-beta-L-arabino-hexos-4-ulose. UDP-N-acetyl-alpha-D-glucosamine <=> UDP-2-acetamido-2,6-dideoxy-beta-L-arabino-hexos-4-ulose + H2O (R09697, EC 4.2.1.115). Catalysed by UDP-N-acetylglucosamine 4,6-dehydratase: MXMO3_03735.
- 2-trans,6-trans-Farnesal <=> Farnesoic acid. 2-trans,6-trans-Farnesal + NAD+ + H2O <=> Farnesoic acid + NADH + H+ (R08146, EC 1.2.1.3). Catalysed by aldehyde dehydrogenase (NAD+): MXMO3_02210, MXMO3_03121.
- 5-Hydroxyisourate <=> 5-Hydroxy-2-oxo-4-ureido-2,5-dihydro-1H-imidazole-5-carboxylate. 5-Hydroxyisourate + H2O <=> 5-Hydroxy-2-oxo-4-ureido-2,5-dihydro-1H-imidazole-5-carboxylate (R06601, EC 3.5.2.17). Catalysed by 5-hydroxyisourate hydrolase: MXMO3_00132.
- (S)-Allantoin <=> Allantoate. (S)-Allantoin + H2O <=> Allantoate (R02425, EC 3.5.2.5). Catalysed by allantoinase: MXMO3_03688; allantoinase: MXMO3_00133.
- Maleic acid <=> Fumarate (R01087, EC 5.2.1.1). Catalysed by maleate isomerase: MXMO3_02237.
- L-Threonine <=> 2-Oxobutanoate. L-Threonine <=> 2-Oxobutanoate + Ammonia (R00996, EC 4.3.1.19). Catalysed by threonine dehydratase: MXMO3_02940, MXMO3_03370.
- (Gal)1 (GlcNAc)2 (S)1 <=> (Gal)1 (GlcNAc)1 (S)1. G13074 + H2O <=> G01391 + N-Acetyl-D-glucosamine (R07809, EC 3.2.1.52). Catalysed by hexosaminidase: MXMO3_02857.
- (Gal)1 (GlcNAc)2 (S)2 <=> (Gal)1 (GlcNAc)1 (S)1. G13073 + H2O <=> G01391 + N-Acetyl-D-glucosamine 6-sulfate (R07810, EC 3.2.1.52). Catalysed by hexosaminidase: MXMO3_02857.
- S-Adenosyl-L-homocysteine <=> S-Ribosyl-L-homocysteine. S-Adenosyl-L-homocysteine + H2O <=> S-Ribosyl-L-homocysteine + Adenine (R00194, EC 3.2.2.9). Catalysed by adenosylhomocysteine nucleosidase: MXMO3_02160.
- 7,8-Dihydroneopterin 3'-triphosphate <=> 6-Pyruvoyltetrahydropterin. 7,8-Dihydroneopterin 3'-triphosphate <=> 6-Pyruvoyltetrahydropterin + Triphosphate (R04286, EC 4.2.3.12). Catalysed by 6-pyruvoyltetrahydropterin/6-carboxytetrahydropterin synthase: MXMO3_03014.
- N-Acetyl-D-mannosamine <=> N-Acetyl-D-mannosamine 6-phosphate. ATP + N-Acetyl-D-mannosamine <=> ADP + N-Acetyl-D-mannosamine 6-phosphate (R02705, EC 2.7.1.60). Catalysed by N-acylmannosamine kinase: MXMO3_02421.
- N-Acetyl-D-mannosamine 6-phosphate <=> N-Acetylneuraminate 9-phosphate. N-Acetylneuraminate 9-phosphate + Orthophosphate <=> N-Acetyl-D-mannosamine 6-phosphate + Phosphoenolpyruvate + H2O (R04435, EC 2.5.1.56, 2.5.1.57). Catalysed by sialic acid synthase: MXMO3_03623.
- L-Tyrosine <=> Tyramine. L-Tyrosine <=> Tyramine + CO2 (R00736, EC 4.1.1.28). Catalysed by aromatic-L-amino-acid/L-tryptophan decarboxylase: MXMO3_00495.
- Ammonia <=> L-Glutamine. ATP + L-Glutamate + Ammonia <=> ADP + Orthophosphate + L-Glutamine (R00253, EC 6.3.1.2). Catalysed by glutamine synthetase: MXMO3_01048, MXMO3_02022, MXMO3_02211, MXMO3_03674.
- (2R)-O-Phospho-3-sulfolactate <=> (2R)-3-Sulfolactate. (2R)-O-Phospho-3-sulfolactate + H2O <=> (2R)-3-Sulfolactate + Orthophosphate (R05789, EC 3.1.3.71). Catalysed by 2-phosphosulfolactate phosphatase: MXMO3_02467.
- (2R)-3-Sulfolactate <=> 3-Sulfopyruvate. (2R)-3-Sulfolactate + NAD+ <=> 3-Sulfopyruvate + NADH + H+ (R07136, EC 1.1.1.37). Catalysed by malate dehydrogenase: MXMO3_00453.
- L-Arginine <=> L-Ornithine + Urea. L-Arginine + H2O <=> L-Ornithine + Urea (R00551, EC 3.5.3.1). Catalysed by arginase: MXMO3_00323.
- 3-Oxopropanoate <=> Acetyl-CoA. 3-Oxopropanoate + CoA + NAD+ <=> Acetyl-CoA + CO2 + NADH + H+ (R00705, EC 1.2.1.18, 1.2.1.27). Catalysed by malonate-semialdehyde dehydrogenase (acetylating) / methylmalonate-semialdehyde dehydrogenase: MXMO3_00081, MXMO3_02340, MXMO3_02575.
- 3-Oxopropanoate <=> Acetyl-CoA. 3-Oxopropanoate + CoA + NADP+ <=> Acetyl-CoA + CO2 + NADPH + H+ (R00706, EC 1.2.1.18). Catalysed by malonate-semialdehyde dehydrogenase (acetylating) / methylmalonate-semialdehyde dehydrogenase: MXMO3_00081, MXMO3_02340, MXMO3_02575.
- O-Phospho-L-homoserine <=> L-Threonine. O-Phospho-L-homoserine + H2O <=> L-Threonine + Orthophosphate (R01466, EC 4.2.3.1). Catalysed by threonine synthase: MXMO3_02769.
- Reduced FMN <=> FMN. Reduced FMN + NAD+ <=> FMN + NADH + H+ (R05705, EC 1.5.1.36). Catalysed by flavin reductase (NADH): MXMO3_03231.
- 2-Hydroxy-5-carboxymethylmuconate semialdehyde <=> 5-Carboxymethyl-2-hydroxymuconate. 2-Hydroxy-5-carboxymethylmuconate semialdehyde + NAD+ + H2O <=> 5-Carboxymethyl-2-hydroxymuconate + NADH + H+ (R04418, EC 1.2.1.60). Catalysed by 5-carboxymethyl-2-hydroxymuconic-semialdehyde dehydrogenase: MXMO3_00062.
- 5-Carboxymethyl-2-hydroxymuconate <=> 5-Carboxy-2-oxohept-3-enedioate (R04379, EC 5.3.3.10). Catalysed by 5-carboxymethyl-2-hydroxymuconate isomerase: MXMO3_00063, MXMO3_01288.
- Trimethylamine <=> 2-(Methylthio)ethanesulfonate. Trimethylamine + Coenzyme M <=> 2-(Methylthio)ethanesulfonate + Dimethylamine (R09124, EC 2.1.1.250). Catalysed by trimethylamine---corrinoid protein Co-methyltransferase: MXMO3_00039.
- (Z)-3-Ureidoacrylate peracid <=> (Z)-3-Peroxyaminoacrylate. (Z)-3-Ureidoacrylate peracid + H2O <=> (Z)-3-Peroxyaminoacrylate + Carbamate (R09947, EC 3.5.1.110). Catalysed by ureidoacrylate peracid hydrolase: MXMO3_03667.
- 3-Aminopropanal <=> beta-Alanine. 3-Aminopropanal + NAD+ + H2O <=> beta-Alanine + NADH + H+ (R00904, EC 1.2.1.3). Catalysed by aldehyde dehydrogenase (NAD+): MXMO3_02210, MXMO3_03121.
- 1D-myo-Inositol 3-phosphate <=> myo-Inositol. 1D-myo-Inositol 3-phosphate + H2O <=> myo-Inositol + Orthophosphate (R01187, EC 3.1.3.25). Catalysed by myo-inositol-1(or 4)-monophosphatase: MXMO3_00785, MXMO3_02785.
- N4-Acetylaminobutanal <=> 4-Acetamidobutanoate. N4-Acetylaminobutanal + NAD+ + H2O <=> 4-Acetamidobutanoate + NADH + H+ (R05050, EC 1.2.1.3). Catalysed by aldehyde dehydrogenase (NAD+): MXMO3_02210, MXMO3_03121.
- 5-Hydroxy-L-tryptophan <=> Serotonin. 5-Hydroxy-L-tryptophan <=> Serotonin + CO2 (R02701, EC 4.1.1.28). Catalysed by aromatic-L-amino-acid/L-tryptophan decarboxylase: MXMO3_00495.
- 3,4-Dihydroxy-L-phenylalanine <=> Dopamine. 3,4-Dihydroxy-L-phenylalanine <=> Dopamine + CO2 (R02080, EC 4.1.1.28). Catalysed by aromatic-L-amino-acid/L-tryptophan decarboxylase: MXMO3_00495.
- 1-Acyl-sn-glycerol 3-phosphate <=> Phosphatidate. Phosphatidate + CoA <=> 1-Acyl-sn-glycerol 3-phosphate + Acyl-CoA (R02241, EC 2.3.1.51). Catalysed by 1-acyl-sn-glycerol-3-phosphate acyltransferase: MXMO3_00508.
- (S)-1-Pyrroline-5-carboxylate <=> L-Proline. L-Proline + NAD+ <=> (S)-1-Pyrroline-5-carboxylate + NADH + H+ (R01248, EC 1.5.1.2). Catalysed by pyrroline-5-carboxylate reductase: MXMO3_00699, MXMO3_01274.
- 3-(Methylthio)propanoate <=> 3-(Methylthio)propanoyl-CoA. ATP + 3-(Methylthio)propanoate + CoA <=> AMP + Diphosphate + 3-(Methylthio)propanoyl-CoA (R10820, EC 6.2.1.44). Catalysed by 3-(methylthio)propionyl---CoA ligase: MXMO3_00964.
- Prephenate <=> Phenylpyruvate. Prephenate <=> Phenylpyruvate + H2O + CO2 (R01373, EC 4.2.1.51). Catalysed by prephenate dehydratase: MXMO3_03100.
- Phenylpyruvate <=> L-Phenylalanine. L-Phenylalanine + 2-Oxoglutarate <=> Phenylpyruvate + L-Glutamate (R00694, EC 2.6.1.1, 2.6.1.9). Catalysed by aspartate aminotransferase: MXMO3_00144, MXMO3_01310; aspartate aminotransferase: MXMO3_02850; histidinol-phosphate aminotransferase: MXMO3_00503.
- Prephenate <=> 3-(4-Hydroxyphenyl)pyruvate. Prephenate + NAD+ <=> 3-(4-Hydroxyphenyl)pyruvate + CO2 + NADH + H+ (R01728, EC 1.3.1.12). Catalysed by cyclohexadieny/prephenate dehydrogenase: MXMO3_00504.
- L-Arogenate <=> L-Tyrosine. L-Arogenate + NAD+ <=> L-Tyrosine + CO2 + NADH + H+ (R00732, EC 1.3.1.43). Catalysed by cyclohexadieny/prephenate dehydrogenase: MXMO3_00504.
- Phosphatidate <=> CDP-diacylglycerol. CTP + Phosphatidate <=> Diphosphate + CDP-diacylglycerol (R01799, EC 2.7.7.41). Catalysed by phosphatidate cytidylyltransferase: MXMO3_02063.
- L-Ornithine <=> D-Ornithine (R00672, EC 5.1.1.12). Catalysed by ornithine racemase: MXMO3_02730.
- L-Arogenate <=> L-Phenylalanine. L-Arogenate <=> L-Phenylalanine + H2O + CO2 (R00691, EC 4.2.1.51). Catalysed by prephenate dehydratase: MXMO3_03100.
- D-Mannose 6-phosphate <=> 3-Deoxy-D-glycero-D-galacto-non-2-ulopyranosonate 9-phosphate. Phosphoenolpyruvate + D-Mannose 6-phosphate + H2O <=> 3-Deoxy-D-glycero-D-galacto-non-2-ulopyranosonate 9-phosphate + Orthophosphate (R11439, EC 2.5.1.132). Catalysed by sialic acid synthase: MXMO3_03623.
- N-Acetyl-D-glucosamine <=> N-Acetyl-D-glucosamine 6-phosphate. ATP + N-Acetyl-D-glucosamine <=> ADP + N-Acetyl-D-glucosamine 6-phosphate (R01201, EC 2.7.1.59). Catalysed by N-acetylglucosamine kinase: MXMO3_02872.
